Fructose and mannose metabolism in Escherichia coli O83 H1 str NRG 857C
Subsystem of EMBL GEMs Escherichia coli O83 H1 str NRG 857C, a genome-scale metabolic model of Escherichia coli O83 H1 str NRG 857C. It holds 3 reactions and 4 genes.
The model file names no subsystems; reactions are grouped by the subsystem or pathway that their identifiers have in BiGG, VMH, KEGG or MetaCyc, so a group may be only a fragment of its pathway.

reaction | equation | compartment | EC | gene rule | PMID
D Fructose 1 phosphate D glyceraldehyde 3 phosphate lyase | D-Fructose 1-phosphate ⇌ Dihydroxyacetone phosphate + D-Glyceraldehyde | cytosol | 4.1.2.13 | YP_006121980.1 or YP_006121981.1 | -
L-rhamnose transport via proton symport | H+ [extracellular space] + L-Rhamnose [extracellular space] → H+ [cytosol] + L-Rhamnose [cytosol] | several | - | YP_006122243.1 | -
D sorbitol dehydrogenase  D fructose producing | NAD+ + D-Sorbitol → D-Fructose + H+ + NADH | cytosol | 1.1.1.15 | YP_006120134.1 | -

Genes: YP_006121980.1, YP_006121981.1, YP_006122243.1, YP_006120134.1